D-Glutamine and D-glutamate metabolism in an organism or community that the file does not name
Subsystem of 1496.1556.PATRIC.KEGGprot.bhi (csbl/cdifficile_diet_interactions), a genome-scale metabolic model of an organism or community that the file does not name. It holds 4 reactions and 5 genes.
The model file names no subsystems; reactions are grouped by the subsystem or pathway that their identifiers have in BiGG, VMH, KEGG or MetaCyc, so a group may be only a fragment of its pathway.
Gene identifiers with a prefix, such as cdf:CD630_05580, appear to be sequence matches in KEGG and can belong to other species.

1. D-Glutamine amidohydrolase (rxn01153_c), EC 3.5.1.2, 3.5.1.35, 3.5.1.38
   D-Glutamine + H2O => NH3 + D-Glutamate  (cytosol)
   Genes: cdf:CD630_05580 or hht:F506_08165

2. UDP-N-acetylmuramoyl-L-alanine:D-glutamate ligase(ADP-forming) (rxn02008_c), EC 6.3.2.9
   UDP-N-acetylmuramoyl-L-alanine + ATP + D-Glutamate => UDP-N-acetylmuramoyl-L-alanyl-D-glutamate + ADP + Phosphate + H+  (cytosol)
   Genes: cdf:CD630_26530

3. Glutamate Racemase (rxn00193_c), EC 5.1.1.3
   L-Glutamate <=> D-Glutamate  (cytosol)
   Genes: cdf:CD630_35620

4. UDP-N-acetylmuramate:L-alanine ligase (ADP-forming) (rxn02286_c), EC 6.3.2.8
   UDP-MurNAc + ATP + L-Alanine => UDP-N-acetylmuramoyl-L-alanine + ADP + Phosphate + H+  (cytosol)
   Genes: cdf:CD630_35180

Genes: cdf:CD630_05580, hht:F506_08165, cdf:CD630_35180, cdf:CD630_26530, cdf:CD630_35620